Reactions with no subsystem in an organism or community that the file does not name (part 58 of 95)
Subsystem of cochliobolus_maize_leaf_community (niazchebuet/mazie_CH), a genome-scale metabolic model of an organism or community that the file does not name. It holds 2349 reactions and 3344 genes.

1569. MR00776[d]
   Malonyl-[Acyl-Carrier Protein] + Cis-Delta19-C38-Acps ⇌ Cis-Delta21-3-Oxo-C40-Acps + CO2 + Holo-Acp-Synthases  (d)
   Genes: GRMZM2G003190 or GRMZM2G012863 or GRMZM2G003190 or GRMZM2G168956 or GRMZM2G003190 or fae2 or GRMZM2G003190 or GRMZM2G111677 or GRMZM2G003190 or GRMZM5G854500 or GRMZM2G003190 or GRMZM2G151476 or GRMZM2G003190 or GRMZM2G152105 or GRMZM2G003190 or GRMZM2G104626 or GRMZM2G003190 or AC233893.1_FGP003 or GRMZM2G003190 or GRMZM2G036411 or GRMZM2G003190 or GRMZM2G060481 or GRMZM2G003190 or GRMZM2G393897 or GRMZM2G003190 or GRMZM2G108894 or GRMZM2G003190 or GRMZM2G072205 or GRMZM2G003190 or GRMZM2G135498 or GRMZM2G003190 or GRMZM2G168304 or GRMZM2G003190 or GRMZM2G160417 or GRMZM2G003190 or GRMZM2G156620 or GRMZM2G003190 or GRMZM2G477683 or GRMZM2G003190 or GRMZM2G007757 or GRMZM2G003190 or GRMZM2G569948 or GRMZM2G003190 or GRMZM5G894016 or GRMZM2G003190 or GRMZM2G003501 or GRMZM2G003190 or GRMZM2G062718 or GRMZM2G003190 or GRMZM2G409312 or GRMZM2G003190 or GRMZM2G022563 or GRMZM2G003190 or GRMZM2G124335 or GRMZM2G003190 or GRMZM2G445602 or GRMZM2G003190 or GRMZM2G164974 or GRMZM2G003190 or GRMZM2G149636 or GRMZM2G003190 or GRMZM2G003138 or GRMZM2G003190 or GRMZM2G063024 or GRMZM2G003190 or GRMZM2G380650 or GRMZM2G003190 or GRMZM2G167438 or GRMZM2G012863 or GRMZM2G168956 or GRMZM2G012863 or fae2 or GRMZM2G012863 or GRMZM2G111677 or GRMZM2G012863 or GRMZM5G854500 or GRMZM2G012863 or GRMZM2G151476 or GRMZM2G012863 or GRMZM2G152105 or GRMZM2G012863 or GRMZM2G104626 or GRMZM2G012863 or AC233893.1_FGP003 or GRMZM2G012863 or GRMZM2G036411 or GRMZM2G012863 or GRMZM2G060481 or GRMZM2G012863 or GRMZM2G393897 or GRMZM2G012863 or GRMZM2G108894 or GRMZM2G012863 or GRMZM2G072205 or GRMZM2G012863 or GRMZM2G135498 or GRMZM2G012863 or GRMZM2G168304 or GRMZM2G012863 or GRMZM2G160417 or GRMZM2G012863 or GRMZM2G156620 or GRMZM2G012863 or GRMZM2G477683 or GRMZM2G012863 or GRMZM2G007757 or GRMZM2G012863 or GRMZM2G569948 or GRMZM2G012863 or GRMZM5G894016 or GRMZM2G012863 or GRMZM2G003501 or GRMZM2G012863 or GRMZM2G062718 or GRMZM2G012863 or GRMZM2G409312 or GRMZM2G012863 or GRMZM2G022563 or GRMZM2G012863 or GRMZM2G124335 or GRMZM2G012863 or GRMZM2G445602 or GRMZM2G012863 or GRMZM2G164974 or GRMZM2G012863 or GRMZM2G149636 or GRMZM2G012863 or GRMZM2G003138 or GRMZM2G012863 or GRMZM2G063024 or GRMZM2G012863 or GRMZM2G380650 or GRMZM2G012863 or GRMZM2G167438 or GRMZM2G168956 or fae2 or GRMZM2G168956 or GRMZM2G111677 or GRMZM2G168956 or GRMZM5G854500 or GRMZM2G168956 or GRMZM2G151476 or GRMZM2G168956 or GRMZM2G152105 or GRMZM2G168956 or GRMZM2G104626 or GRMZM2G168956 or AC233893.1_FGP003 or GRMZM2G168956 or GRMZM2G036411 or GRMZM2G168956 or GRMZM2G060481 or GRMZM2G168956 or GRMZM2G393897 or GRMZM2G168956 or GRMZM2G108894 or GRMZM2G168956 or GRMZM2G072205 or GRMZM2G168956 or GRMZM2G135498 or GRMZM2G168956 or GRMZM2G168304 or GRMZM2G168956 or GRMZM2G160417 or GRMZM2G168956 or GRMZM2G156620 or GRMZM2G168956 or GRMZM2G477683 or GRMZM2G168956 or GRMZM2G007757 or GRMZM2G168956 or GRMZM2G569948 or GRMZM2G168956 or GRMZM5G894016 or GRMZM2G168956 or GRMZM2G003501 or GRMZM2G168956 or GRMZM2G062718 or GRMZM2G168956 or GRMZM2G409312 or GRMZM2G168956 or GRMZM2G022563 or GRMZM2G168956 or GRMZM2G124335 or GRMZM2G168956 or GRMZM2G445602 or GRMZM2G168956 or GRMZM2G164974 or GRMZM2G168956 or GRMZM2G149636 or GRMZM2G168956 or GRMZM2G003138 or GRMZM2G168956 or GRMZM2G063024 or GRMZM2G168956 or GRMZM2G380650 or GRMZM2G168956 or GRMZM2G167438 or fae2 or GRMZM2G111677 or fae2 or GRMZM5G854500 or fae2 or GRMZM2G151476 or fae2 or GRMZM2G152105 or fae2 or GRMZM2G104626 or fae2 or AC233893.1_FGP003 or fae2 or GRMZM2G036411 or fae2 or GRMZM2G060481 or fae2 or GRMZM2G393897 or fae2 or GRMZM2G108894 or fae2 or GRMZM2G072205 or fae2 or GRMZM2G135498 or fae2 or GRMZM2G168304 or fae2 or GRMZM2G160417 or fae2 or GRMZM2G156620 or fae2 or GRMZM2G477683 or fae2 or GRMZM2G007757 or fae2 or GRMZM2G569948 or fae2 or GRMZM5G894016 or fae2 or GRMZM2G003501 or fae2 or GRMZM2G062718 or fae2 or GRMZM2G409312 or fae2 or GRMZM2G022563 or fae2 or GRMZM2G124335 or fae2 or GRMZM2G445602 or fae2 or GRMZM2G164974 or fae2 or GRMZM2G149636 or fae2 or GRMZM2G003138 or fae2 or GRMZM2G063024 or fae2 or GRMZM2G380650 or fae2 or GRMZM2G167438 or GRMZM2G111677 or GRMZM5G854500 or GRMZM2G111677 or GRMZM2G151476 or GRMZM2G111677 or GRMZM2G152105 or GRMZM2G111677 or GRMZM2G104626 or GRMZM2G111677 or AC233893.1_FGP003 or GRMZM2G111677 or GRMZM2G036411 or GRMZM2G111677 or GRMZM2G060481 or GRMZM2G111677 or GRMZM2G393897 or GRMZM2G111677 or GRMZM2G108894 or GRMZM2G111677 or GRMZM2G072205 or GRMZM2G111677 or GRMZM2G135498 or GRMZM2G111677 or GRMZM2G168304 or GRMZM2G111677 or GRMZM2G160417 or GRMZM2G111677 or GRMZM2G156620 or GRMZM2G111677 or GRMZM2G477683 or GRMZM2G111677 or GRMZM2G007757 or GRMZM2G111677 or GRMZM2G569948 or GRMZM2G111677 or GRMZM5G894016 or GRMZM2G111677 or GRMZM2G003501 or GRMZM2G111677 or GRMZM2G062718 or GRMZM2G111677 or GRMZM2G409312 or GRMZM2G111677 or GRMZM2G022563 or GRMZM2G111677 or GRMZM2G124335 or GRMZM2G111677 or GRMZM2G445602 or GRMZM2G111677 or GRMZM2G164974 or GRMZM2G111677 or GRMZM2G149636 or GRMZM2G111677 or GRMZM2G003138 or GRMZM2G111677 or GRMZM2G063024 or GRMZM2G111677 or GRMZM2G380650 or GRMZM2G111677 or GRMZM2G167438 or GRMZM5G854500 or GRMZM2G151476 or GRMZM5G854500 or GRMZM2G152105 or GRMZM5G854500 or GRMZM2G104626 or GRMZM5G854500 or AC233893.1_FGP003 or GRMZM5G854500 or GRMZM2G036411 or GRMZM5G854500 or GRMZM2G060481 or GRMZM5G854500 or GRMZM2G393897 or GRMZM5G854500 or GRMZM2G108894 or GRMZM5G854500 or GRMZM2G072205 or GRMZM5G854500 or GRMZM2G135498 or GRMZM5G854500 or GRMZM2G168304 or GRMZM5G854500 or GRMZM2G160417 or GRMZM5G854500 or GRMZM2G156620 or GRMZM5G854500 or GRMZM2G477683 or GRMZM5G854500 or GRMZM2G007757 or GRMZM5G854500 or GRMZM2G569948 or GRMZM5G854500 or GRMZM5G894016 or GRMZM5G854500 or GRMZM2G003501 or GRMZM5G854500 or GRMZM2G062718 or GRMZM5G854500 or GRMZM2G409312 or GRMZM5G854500 or GRMZM2G022563 or GRMZM5G854500 or GRMZM2G124335 or GRMZM5G854500 or GRMZM2G445602 or GRMZM5G854500 or GRMZM2G164974 or GRMZM5G854500 or GRMZM2G149636 or GRMZM5G854500 or GRMZM2G003138 or GRMZM5G854500 or GRMZM2G063024 or GRMZM5G854500 or GRMZM2G380650 or GRMZM5G854500 or GRMZM2G167438 or GRMZM2G151476 or GRMZM2G152105 or GRMZM2G151476 or GRMZM2G104626 or GRMZM2G151476 or AC233893.1_FGP003 or GRMZM2G151476 or GRMZM2G036411 or GRMZM2G151476 or GRMZM2G060481 or GRMZM2G151476 or GRMZM2G393897 or GRMZM2G151476 or GRMZM2G108894 or GRMZM2G151476 or GRMZM2G072205 or GRMZM2G151476 or GRMZM2G135498 or GRMZM2G151476 or GRMZM2G168304 or GRMZM2G151476 or GRMZM2G160417 or GRMZM2G151476 or GRMZM2G156620 or GRMZM2G151476 or GRMZM2G477683 or GRMZM2G151476 or GRMZM2G007757 or GRMZM2G151476 or GRMZM2G569948 or GRMZM2G151476 or GRMZM5G894016 or GRMZM2G151476 or GRMZM2G003501 or GRMZM2G151476 or GRMZM2G062718 or GRMZM2G151476 or GRMZM2G409312 or GRMZM2G151476 or GRMZM2G022563 or GRMZM2G151476 or GRMZM2G124335 or GRMZM2G151476 or GRMZM2G445602 or GRMZM2G151476 or GRMZM2G164974 or GRMZM2G151476 or GRMZM2G149636 or GRMZM2G151476 or GRMZM2G003138 or GRMZM2G151476 or GRMZM2G063024 or GRMZM2G151476 or GRMZM2G380650 or GRMZM2G151476 or GRMZM2G167438 or GRMZM2G152105 or GRMZM2G104626 or GRMZM2G152105 or AC233893.1_FGP003 or GRMZM2G152105 or GRMZM2G036411 or GRMZM2G152105 or GRMZM2G060481 or GRMZM2G152105 or GRMZM2G393897 or GRMZM2G152105 or GRMZM2G108894 or GRMZM2G152105 or GRMZM2G072205 or GRMZM2G152105 or GRMZM2G135498 or GRMZM2G152105 or GRMZM2G168304 or GRMZM2G152105 or GRMZM2G160417 or GRMZM2G152105 or GRMZM2G156620 or GRMZM2G152105 or GRMZM2G477683 or GRMZM2G152105 or GRMZM2G007757 or GRMZM2G152105 or GRMZM2G569948 or GRMZM2G152105 or GRMZM5G894016 or GRMZM2G152105 or GRMZM2G003501 or GRMZM2G152105 or GRMZM2G062718 or GRMZM2G152105 or GRMZM2G409312 or GRMZM2G152105 or GRMZM2G022563 or GRMZM2G152105 or GRMZM2G124335 or GRMZM2G152105 or GRMZM2G445602 or GRMZM2G152105 or GRMZM2G164974 or GRMZM2G152105 or GRMZM2G149636 or GRMZM2G152105 or GRMZM2G003138 or GRMZM2G152105 or GRMZM2G063024 or GRMZM2G152105 or GRMZM2G380650 or GRMZM2G152105 or GRMZM2G167438 or GRMZM2G104626 or AC233893.1_FGP003 or GRMZM2G104626 or GRMZM2G036411 or GRMZM2G104626 or GRMZM2G060481 or GRMZM2G104626 or GRMZM2G393897 or GRMZM2G104626 or GRMZM2G108894 or GRMZM2G104626 or GRMZM2G072205 or GRMZM2G104626 or GRMZM2G135498 or GRMZM2G104626 or GRMZM2G168304 or GRMZM2G104626 or GRMZM2G160417 or GRMZM2G104626 or GRMZM2G156620 or GRMZM2G104626 or GRMZM2G477683 or GRMZM2G104626 or GRMZM2G007757 or GRMZM2G104626 or GRMZM2G569948 or GRMZM2G104626 or GRMZM5G894016 or GRMZM2G104626 or GRMZM2G003501 or GRMZM2G104626 or GRMZM2G062718 or GRMZM2G104626 or GRMZM2G409312 or GRMZM2G104626 or GRMZM2G022563 or GRMZM2G104626 or GRMZM2G124335 or GRMZM2G104626 or GRMZM2G445602 or GRMZM2G104626 or GRMZM2G164974 or GRMZM2G104626 or GRMZM2G149636 or GRMZM2G104626 or GRMZM2G003138 or GRMZM2G104626 or GRMZM2G063024 or GRMZM2G104626 or GRMZM2G380650 or GRMZM2G104626 or GRMZM2G167438 or AC233893.1_FGP003 or GRMZM2G036411 or AC233893.1_FGP003 or GRMZM2G060481 or AC233893.1_FGP003 or GRMZM2G393897 or AC233893.1_FGP003 or GRMZM2G108894 or AC233893.1_FGP003 or GRMZM2G072205 or AC233893.1_FGP003 or GRMZM2G135498 or AC233893.1_FGP003 or GRMZM2G168304 or AC233893.1_FGP003 or GRMZM2G160417 or AC233893.1_FGP003 or GRMZM2G156620 or AC233893.1_FGP003 or GRMZM2G477683 or AC233893.1_FGP003 or GRMZM2G007757 or AC233893.1_FGP003 or GRMZM2G569948 or AC233893.1_FGP003 or GRMZM5G894016 or AC233893.1_FGP003 or GRMZM2G003501 or AC233893.1_FGP003 or GRMZM2G062718 or AC233893.1_FGP003 or GRMZM2G409312 or AC233893.1_FGP003 or GRMZM2G022563 or AC233893.1_FGP003 or GRMZM2G124335 or AC233893.1_FGP003 or GRMZM2G445602 or AC233893.1_FGP003 or GRMZM2G164974 or AC233893.1_FGP003 or GRMZM2G149636 or AC233893.1_FGP003 or GRMZM2G003138 or AC233893.1_FGP003 or GRMZM2G063024 or AC233893.1_FGP003 or GRMZM2G380650 or AC233893.1_FGP003 or GRMZM2G167438 or GRMZM2G036411 or GRMZM2G060481 or GRMZM2G036411 or GRMZM2G393897 or GRMZM2G036411 or GRMZM2G108894 or GRMZM2G036411 or GRMZM2G072205 or GRMZM2G036411 or GRMZM2G135498 or GRMZM2G036411 or GRMZM2G168304 or GRMZM2G036411 or GRMZM2G160417 or GRMZM2G036411 or GRMZM2G156620 or GRMZM2G036411 or GRMZM2G477683 or GRMZM2G036411 or GRMZM2G007757 or GRMZM2G036411 or GRMZM2G569948 or GRMZM2G036411 or GRMZM5G894016 or GRMZM2G036411 or GRMZM2G003501 or GRMZM2G036411 or GRMZM2G062718 or GRMZM2G036411 or GRMZM2G409312 or GRMZM2G036411 or GRMZM2G022563 or GRMZM2G036411 or GRMZM2G124335 or GRMZM2G036411 or GRMZM2G445602 or GRMZM2G036411 or GRMZM2G164974 or GRMZM2G036411 or GRMZM2G149636 or GRMZM2G036411 or GRMZM2G003138 or GRMZM2G036411 or GRMZM2G063024 or GRMZM2G036411 or GRMZM2G380650 or GRMZM2G036411 or GRMZM2G167438 or GRMZM2G060481 or GRMZM2G393897 or GRMZM2G060481 or GRMZM2G108894 or GRMZM2G060481 or GRMZM2G072205 or GRMZM2G060481 or GRMZM2G135498 or GRMZM2G060481 or GRMZM2G168304 or GRMZM2G060481 or GRMZM2G160417 or GRMZM2G060481 or GRMZM2G156620 or GRMZM2G060481 or GRMZM2G477683 or GRMZM2G060481 or GRMZM2G007757 or GRMZM2G060481 or GRMZM2G569948 or GRMZM2G060481 or GRMZM5G894016 or GRMZM2G060481 or GRMZM2G003501 or GRMZM2G060481 or GRMZM2G062718 or GRMZM2G060481 or GRMZM2G409312 or GRMZM2G060481 or GRMZM2G022563 or GRMZM2G060481 or GRMZM2G124335 or GRMZM2G060481 or GRMZM2G445602 or GRMZM2G060481 or GRMZM2G164974 or GRMZM2G060481 or GRMZM2G149636 or GRMZM2G060481 or GRMZM2G003138 or GRMZM2G060481 or GRMZM2G063024 or GRMZM2G060481 or GRMZM2G380650 or GRMZM2G060481 or GRMZM2G167438 or GRMZM2G393897 or GRMZM2G108894 or GRMZM2G393897 or GRMZM2G072205 or GRMZM2G393897 or GRMZM2G135498 or GRMZM2G393897 or GRMZM2G168304 or GRMZM2G393897 or GRMZM2G160417 or GRMZM2G393897 or GRMZM2G156620 or GRMZM2G393897 or GRMZM2G477683 or GRMZM2G393897 or GRMZM2G007757 or GRMZM2G393897 or GRMZM2G569948 or GRMZM2G393897 or GRMZM5G894016 or GRMZM2G393897 or GRMZM2G003501 or GRMZM2G393897 or GRMZM2G062718 or GRMZM2G393897 or GRMZM2G409312 or GRMZM2G393897 or GRMZM2G022563 or GRMZM2G393897 or GRMZM2G124335 or GRMZM2G393897 or GRMZM2G445602 or GRMZM2G393897 or GRMZM2G164974 or GRMZM2G393897 or GRMZM2G149636 or GRMZM2G393897 or GRMZM2G003138 or GRMZM2G393897 or GRMZM2G063024 or GRMZM2G393897 or GRMZM2G380650 or GRMZM2G393897 or GRMZM2G167438 or GRMZM2G108894 or GRMZM2G072205 or GRMZM2G108894 or GRMZM2G135498 or GRMZM2G108894 or GRMZM2G168304 or GRMZM2G108894 or GRMZM2G160417 or GRMZM2G108894 or GRMZM2G156620 or GRMZM2G108894 or GRMZM2G477683 or GRMZM2G108894 or GRMZM2G007757 or GRMZM2G108894 or GRMZM2G569948 or GRMZM2G108894 or GRMZM5G894016 or GRMZM2G108894 or GRMZM2G003501 or GRMZM2G108894 or GRMZM2G062718 or GRMZM2G108894 or GRMZM2G409312 or GRMZM2G108894 or GRMZM2G022563 or GRMZM2G108894 or GRMZM2G124335 or GRMZM2G108894 or GRMZM2G445602 or GRMZM2G108894 or GRMZM2G164974 or GRMZM2G108894 or GRMZM2G149636 or GRMZM2G108894 or GRMZM2G003138 or GRMZM2G108894 or GRMZM2G063024 or GRMZM2G108894 or GRMZM2G380650 or GRMZM2G108894 or GRMZM2G167438 or GRMZM2G072205 or GRMZM2G135498 or GRMZM2G072205 or GRMZM2G168304 or GRMZM2G072205 or GRMZM2G160417 or GRMZM2G072205 or GRMZM2G156620 or GRMZM2G072205 or GRMZM2G477683 or GRMZM2G072205 or GRMZM2G007757 or GRMZM2G072205 or GRMZM2G569948 or GRMZM2G072205 or GRMZM5G894016 or GRMZM2G072205 or GRMZM2G003501 or GRMZM2G072205 or GRMZM2G062718 or GRMZM2G072205 or GRMZM2G409312 or GRMZM2G072205 or GRMZM2G022563 or GRMZM2G072205 or GRMZM2G124335 or GRMZM2G072205 or GRMZM2G445602 or GRMZM2G072205 or GRMZM2G164974 or GRMZM2G072205 or GRMZM2G149636 or GRMZM2G072205 or GRMZM2G003138 or GRMZM2G072205 or GRMZM2G063024 or GRMZM2G072205 or GRMZM2G380650 or GRMZM2G072205 or GRMZM2G167438 or GRMZM2G135498 or GRMZM2G168304 or GRMZM2G135498 or GRMZM2G160417 or GRMZM2G135498 or GRMZM2G156620 or GRMZM2G135498 or GRMZM2G477683 or GRMZM2G135498 or GRMZM2G007757 or GRMZM2G135498 or GRMZM2G569948 or GRMZM2G135498 or GRMZM5G894016 or GRMZM2G135498 or GRMZM2G003501 or GRMZM2G135498 or GRMZM2G062718 or GRMZM2G135498 or GRMZM2G409312 or GRMZM2G135498 or GRMZM2G022563 or GRMZM2G135498 or GRMZM2G124335 or GRMZM2G135498 or GRMZM2G445602 or GRMZM2G135498 or GRMZM2G164974 or GRMZM2G135498 or GRMZM2G149636 or GRMZM2G135498 or GRMZM2G003138 or GRMZM2G135498 or GRMZM2G063024 or GRMZM2G135498 or GRMZM2G380650 or GRMZM2G135498 or GRMZM2G167438 or GRMZM2G168304 or GRMZM2G160417 or GRMZM2G168304 or GRMZM2G156620 or GRMZM2G168304 or GRMZM2G477683 or GRMZM2G168304 or GRMZM2G007757 or GRMZM2G168304 or GRMZM2G569948 or GRMZM2G168304 or GRMZM5G894016 or GRMZM2G168304 or GRMZM2G003501 or GRMZM2G168304 or GRMZM2G062718 or GRMZM2G168304 or GRMZM2G409312 or GRMZM2G168304 or GRMZM2G022563 or GRMZM2G168304 or GRMZM2G124335 or GRMZM2G168304 or GRMZM2G445602 or GRMZM2G168304 or GRMZM2G164974 or GRMZM2G168304 or GRMZM2G149636 or GRMZM2G168304 or GRMZM2G003138 or GRMZM2G168304 or GRMZM2G063024 or GRMZM2G168304 or GRMZM2G380650 or GRMZM2G168304 or GRMZM2G167438 or GRMZM2G160417 or GRMZM2G156620 or GRMZM2G160417 or GRMZM2G477683 or GRMZM2G160417 or GRMZM2G007757 or GRMZM2G160417 or GRMZM2G569948 or GRMZM2G160417 or GRMZM5G894016 or GRMZM2G160417 or GRMZM2G003501 or GRMZM2G160417 or GRMZM2G062718 or GRMZM2G160417 or GRMZM2G409312 or GRMZM2G160417 or GRMZM2G022563 or GRMZM2G160417 or GRMZM2G124335 or GRMZM2G160417 or GRMZM2G445602 or GRMZM2G160417 or GRMZM2G164974 or GRMZM2G160417 or GRMZM2G149636 or GRMZM2G160417 or GRMZM2G003138 or GRMZM2G160417 or GRMZM2G063024 or GRMZM2G160417 or GRMZM2G380650 or GRMZM2G160417 or GRMZM2G167438 or GRMZM2G156620 or GRMZM2G477683 or GRMZM2G156620 or GRMZM2G007757 or GRMZM2G156620 or GRMZM2G569948 or GRMZM2G156620 or GRMZM5G894016 or GRMZM2G156620 or GRMZM2G003501 or GRMZM2G156620 or GRMZM2G062718 or GRMZM2G156620 or GRMZM2G409312 or GRMZM2G156620 or GRMZM2G022563 or GRMZM2G156620 or GRMZM2G124335 or GRMZM2G156620 or GRMZM2G445602 or GRMZM2G156620 or GRMZM2G164974 or GRMZM2G156620 or GRMZM2G149636 or GRMZM2G156620 or GRMZM2G003138 or GRMZM2G156620 or GRMZM2G063024 or GRMZM2G156620 or GRMZM2G380650 or GRMZM2G156620 or GRMZM2G167438 or GRMZM2G477683 or GRMZM2G007757 or GRMZM2G477683 or GRMZM2G569948 or GRMZM2G477683 or GRMZM5G894016 or GRMZM2G477683 or GRMZM2G003501 or GRMZM2G477683 or GRMZM2G062718 or GRMZM2G477683 or GRMZM2G409312 or GRMZM2G477683 or GRMZM2G022563 or GRMZM2G477683 or GRMZM2G124335 or GRMZM2G477683 or GRMZM2G445602 or GRMZM2G477683 or GRMZM2G164974 or GRMZM2G477683 or GRMZM2G149636 or GRMZM2G477683 or GRMZM2G003138 or GRMZM2G477683 or GRMZM2G063024 or GRMZM2G477683 or GRMZM2G380650 or GRMZM2G477683 or GRMZM2G167438 or GRMZM2G007757 or GRMZM2G569948 or GRMZM2G007757 or GRMZM5G894016 or GRMZM2G007757 or GRMZM2G003501 or GRMZM2G007757 or GRMZM2G062718 or GRMZM2G007757 or GRMZM2G409312 or GRMZM2G007757 or GRMZM2G022563 or GRMZM2G007757 or GRMZM2G124335 or GRMZM2G007757 or GRMZM2G445602 or GRMZM2G007757 or GRMZM2G164974 or GRMZM2G007757 or GRMZM2G149636 or GRMZM2G007757 or GRMZM2G003138 or GRMZM2G007757 or GRMZM2G063024 or GRMZM2G007757 or GRMZM2G380650 or GRMZM2G007757 or GRMZM2G167438 or GRMZM2G569948 or GRMZM5G894016 or GRMZM2G569948 or GRMZM2G003501 or GRMZM2G569948 or GRMZM2G062718 or GRMZM2G569948 or GRMZM2G409312 or GRMZM2G569948 or GRMZM2G022563 or GRMZM2G569948 or GRMZM2G124335 or GRMZM2G569948 or GRMZM2G445602 or GRMZM2G569948 or GRMZM2G164974 or GRMZM2G569948 or GRMZM2G149636 or GRMZM2G569948 or GRMZM2G003138 or GRMZM2G569948 or GRMZM2G063024 or GRMZM2G569948 or GRMZM2G380650 or GRMZM2G569948 or GRMZM2G167438 or GRMZM5G894016 or GRMZM2G003501 or GRMZM5G894016 or GRMZM2G062718 or GRMZM5G894016 or GRMZM2G409312 or GRMZM5G894016 or GRMZM2G022563 or GRMZM5G894016 or GRMZM2G124335 or GRMZM5G894016 or GRMZM2G445602 or GRMZM5G894016 or GRMZM2G164974 or GRMZM5G894016 or GRMZM2G149636 or GRMZM5G894016 or GRMZM2G003138 or GRMZM5G894016 or GRMZM2G063024 or GRMZM5G894016 or GRMZM2G380650 or GRMZM5G894016 or GRMZM2G167438 or GRMZM2G003501 or GRMZM2G062718 or GRMZM2G003501 or GRMZM2G409312 or GRMZM2G003501 or GRMZM2G022563 or GRMZM2G003501 or GRMZM2G124335 or GRMZM2G003501 or GRMZM2G445602 or GRMZM2G003501 or GRMZM2G164974 or GRMZM2G003501 or GRMZM2G149636 or GRMZM2G003501 or GRMZM2G003138 or GRMZM2G003501 or GRMZM2G063024 or GRMZM2G003501 or GRMZM2G380650 or GRMZM2G003501 or GRMZM2G167438 or GRMZM2G062718 or GRMZM2G409312 or GRMZM2G062718 or GRMZM2G022563 or GRMZM2G062718 or GRMZM2G124335 or GRMZM2G062718 or GRMZM2G445602 or GRMZM2G062718 or GRMZM2G164974 or GRMZM2G062718 or GRMZM2G149636 or GRMZM2G062718 or GRMZM2G003138 or GRMZM2G062718 or GRMZM2G063024 or GRMZM2G062718 or GRMZM2G380650 or GRMZM2G062718 or GRMZM2G167438 or GRMZM2G409312 or GRMZM2G022563 or GRMZM2G409312 or GRMZM2G124335 or GRMZM2G409312 or GRMZM2G445602 or GRMZM2G409312 or GRMZM2G164974 or GRMZM2G409312 or GRMZM2G149636 or GRMZM2G409312 or GRMZM2G003138 or GRMZM2G409312 or GRMZM2G063024 or GRMZM2G409312 or GRMZM2G380650 or GRMZM2G409312 or GRMZM2G167438 or GRMZM2G022563 or GRMZM2G124335 or GRMZM2G022563 or GRMZM2G445602 or GRMZM2G022563 or GRMZM2G164974 or GRMZM2G022563 or GRMZM2G149636 or GRMZM2G022563 or GRMZM2G003138 or GRMZM2G022563 or GRMZM2G063024 or GRMZM2G022563 or GRMZM2G380650 or GRMZM2G022563 or GRMZM2G167438 or GRMZM2G124335 or GRMZM2G445602 or GRMZM2G124335 or GRMZM2G164974 or GRMZM2G124335 or GRMZM2G149636 or GRMZM2G124335 or GRMZM2G003138 or GRMZM2G124335 or GRMZM2G063024 or GRMZM2G124335 or GRMZM2G380650 or GRMZM2G124335 or GRMZM2G167438 or GRMZM2G445602 or GRMZM2G164974 or GRMZM2G445602 or GRMZM2G149636 or GRMZM2G445602 or GRMZM2G003138 or GRMZM2G445602 or GRMZM2G063024 or GRMZM2G445602 or GRMZM2G380650 or GRMZM2G445602 or GRMZM2G167438 or GRMZM2G164974 or GRMZM2G149636 or GRMZM2G164974 or GRMZM2G003138 or GRMZM2G164974 or GRMZM2G063024 or GRMZM2G164974 or GRMZM2G380650 or GRMZM2G164974 or GRMZM2G167438 or GRMZM2G149636 or GRMZM2G003138 or GRMZM2G149636 or GRMZM2G063024 or GRMZM2G149636 or GRMZM2G380650 or GRMZM2G149636 or GRMZM2G167438 or GRMZM2G003138 or GRMZM2G063024 or GRMZM2G003138 or GRMZM2G380650 or GRMZM2G003138 or GRMZM2G167438 or GRMZM2G063024 or GRMZM2G380650 or GRMZM2G063024 or GRMZM2G167438 or GRMZM2G380650 or GRMZM2G167438

1570. MR00808[d]
   NADPH + Cis-Delta21-3-Oxo-C40-Acps ⇌ Cis-Delta21-3-Hydroxyc40-Acps + NADP  (d)
   Genes: GRMZM2G099696 or GRMZM5G853065 or GRMZM2G099696 or GRMZM2G141256 or GRMZM2G099696 or GRMZM2G043602 or GRMZM2G099696 or GRMZM2G351023 or GRMZM5G853065 or GRMZM2G141256 or GRMZM5G853065 or GRMZM2G043602 or GRMZM5G853065 or GRMZM2G351023 or GRMZM2G141256 or GRMZM2G043602 or GRMZM2G141256 or GRMZM2G351023 or GRMZM2G043602 or GRMZM2G351023